adenosinenucleotidesless thanigreater thandenovoless than/igreater thanbiosynthesis in an organism or community that the file does not name
Subsystem of model_rs (Subasree514/Flux_Simulations), a genome-scale metabolic model of an organism or community that the file does not name. It holds 7 reactions.

1. ADENYLOSUCCINATE-SYNTHASE-RXN:adenylosuccinate synthetase (ADENYLOSUCCINATE_SYNTHASE_RXN_p), EC 6.3.4.4
   GTP + IMP + L-ASPARTATE -> Adenylosuccinate + GDP + 2 H+ + Pi  (plastid)

2. AMPSYN-RXN:Adenylosuccinate lyase (AMPSYN_RXN_p), EC 4.3.2.2
   Adenylosuccinate -> AMP + Fumarate  (plastid)

3. ADENYL-KIN-RXN:Adenylate kinase (ADENYL_KIN_RXN_c), EC 2.7.4.3
   AMP + ATP <-> 2 ADP  (cytoplasm)

4. ADENYL-KIN-RXN:Adenylate kinase (ADENYL_KIN_RXN_m), EC 2.7.4.3
   AMP + ATP <-> 2 ADP  (mitochondrion)

5. ADENYL-KIN-RXN:Adenylate kinase (ADENYL_KIN_RXN_p), EC 2.7.4.3
   AMP + ATP <-> 2 ADP  (plastid)

6. ADPREDUCT-RXN:NIL (ADPREDUCT_RXN_p), EC 1.17.4.1
   ADP + Reduced thioredoxin -> dADP + Oxidized thioredoxin + H2O  (plastid)

7. DADPKIN-RXN:NIL (DADPKIN_RXN_p), EC 2.7.4.6
   ATP + dADP -> ADP + dATP  (plastid)